1206745.3 (emmamglass/PATHGENN): Folate biosynthesis
Organism: Helicobacter cinaedi CCUG 18818 = ATCC BAA-847
14 reactions and 23 genes.
The model file names no subsystems; reactions are grouped by the subsystem or pathway that their identifiers have in BiGG, VMH, KEGG or MetaCyc, so a group may be only a fragment of its pathway.
Gene identifiers with a prefix, such as hcp:HCN_0265, appear to be sequence matches in KEGG and can belong to other species.

reaction | equation | compartment | EC | gene rule | PMID
Gtp 8,9-Hydrolase | H2O + GTP → Formamidopyrimidine nucleoside triphosphate + H+ | cytosol | 3.5.4.16 | hcp:HCN_0265 or hcb:HCBAA847_1134 or wsu:WS2117 | -
Formamidopyrimidine Nucleoside Triphosphate Amidohydrolase | H2O + Formamidopyrimidine nucleoside triphosphate ⇌ Formate + 2,5-Diaminopyrimidine nucleoside triphosphate + H+ | cytosol | 3.5.4.16 | hcp:HCN_0265 or hcb:HCBAA847_1134 or wsu:WS2117 | -
2,5-Diaminopyrimidine Nucleoside Triphosphate Mutase | 2,5-Diaminopyrimidine nucleoside triphosphate ⇌ 2,5-Diamino-6-(5'-triphosphoryl-3',4'-trihydroxy-2'-oxopentyl)- amino-4-oxopyrimidine | cytosol | 3.5.4.16 | hcp:HCN_0265 or hcb:HCBAA847_1134 or wsu:WS2117 | -
2-Amino-4-Hydroxy-6-(Erythro-1,2,3-Trihydroxypropyl) Dihydropteridine Triphosphate Hydrolase | 2,5-Diamino-6-(5'-triphosphoryl-3',4'-trihydroxy-2'-oxopentyl)- amino-4-oxopyrimidine → 7,8-Dihydroneopterin 3'-triphosphate + H2O | cytosol | 3.5.4.16 | hcp:HCN_0265 or hcb:HCBAA847_1134 or wsu:WS2117 | -
Dihydroneopterin triphosphate pyrophosphatase | H2O + 7,8-Dihydroneopterin 3'-triphosphate → Dihydroneopterin phosphate + PPi + H+ | cytosol | 3.6.1.-, 3.6.1.67 | xho:A9255_04410 | -
2-Amino-4-Hydroxy-6-(Erythro-1,2,3-Trihydroxypropyl) Dihydropteridine Triphosphate Phosphohydrolase (Alkaline Optimum) | 3 H2O + 7,8-Dihydroneopterin 3'-triphosphate → Dihydroneopterin + 3 Phosphate + 2 H+ | cytosol | 3.1.3.1 | llm:llmg_1854 | -
Dihydroneopterin Aldolase | Dihydroneopterin ⇌ Glycolaldehyde + 6-hydroxymethyl dihydropterin | cytosol | 4.1.2.25 | hcp:HCN_0199 | -
2-Amino-4-hydroxy-6-hydroxymethyl-7,8-dihydropteridine:4- | 6-hydroxymethyl dihydropterin + ABEE ⇌ H2O + Dihydropteroate | cytosol | 2.5.1.15 | hcb:HCBAA847_0280 | -
7,8-dihydrofolate synthetase | ATP + L-Glutamate + Dihydropteroate → Dihydrofolate + ADP + Phosphate + H+ | cytosol | 6.3.2.12, 6.3.2.17 | hcb:HCBAA847_1386 | -
2-amino-4-hydroxy-6-hydroxymethyldihydropteridine diphosphokinase | ATP + 6-hydroxymethyl dihydropterin ⇌ AMP + 2 H+ + 2-Amino-4-hydroxy-6-hydroxymethyl-7-8-dihydropteridinediphosphate | cytosol | 2.7.6.3 | hcp:HCN_2068 | -
(2-amino-4-hydroxy-7,8-dihydropteridin-6-yl)methyl-diphosphate:4-aminobenzoate 2-amino-4-hydroxydihydropteridine-6-methenyltransferase | ABEE + 2-Amino-4-hydroxy-6-hydroxymethyl-7-8-dihydropteridinediphosphate → Dihydropteroate + PPi | cytosol | 2.5.1.15 | hcb:HCBAA847_0280 | -
Molybdenum Cofactor Biosynthesis Protein 1 | H2O + GTP → 8-amino-2,12,12-trihydroxy-4,4a,5a,6,9,10,11,11a,12,12a-decahydro-[1,3,2]dioxaphosphinino[4',5':5,6]pyrano[3,2-g]pteridine 2-oxide + PPi + H+ | cytosol | 4.1.99.18 | bdh:GV66_08065 or dto:TOL2_C35190 or hcp:HCN_0075 or bok:DM82_5620 or hcb:HCBAA847_0014 or hcv:FTV88_2809 or ahs:AHALO_2565 or mag:amb0070 or apr:Apre_1440 or cace:CACET_c32670 or hcp:HCN_0751 or bsto:C0V70_17775 | -
Aminodeoxychorismate Synthase | L-Glutamine + Chorismate ⇌ ADC + L-Glutamate | cytosol | 2.6.1.85 | hcb:HCBAA847_0618 or hcp:HCN_0584 | -
Aminodeoxychorismate Lyase | ADC → Pyruvate + H+ + ABEE | cytosol | 4.1.3.38 | hcb:HCBAA847_0618 | -